Pathway: Degradation of aromatic compounds - Bacillus velezensis UCMB5113
KEGG pathway bamn01220
Organism: Bacillus velezensis UCMB5113 (Prokaryotes > Bacteria > Bacilli > Bacillus)
The steps and any description are KEGG's general ones. This genome's genes are matched to them by orthology.
Class: Pathway map

[Reactions]
* Catechol => 2-Hydroxymuconate semialdehyde. Catechol + Oxygen <=> 2-Hydroxymuconate semialdehyde (R00816, EC 1.13.11.2). Catalysed by catechol 2,3-dioxygenase: catE (BASU_0793).
* 2-Hydroxymuconate <=> gamma-Oxalocrotonate (R03966, EC 5.3.2.6). Catalysed by 4-oxalocrotonate tautomerase: ywhB (BASU_3380).
* 4-Methylcatechol => 2-Hydroxy-5-methyl-cis,cis-muconic semialdehyde. 4-Methylcatechol + Oxygen <=> 2-Hydroxy-5-methyl-cis,cis-muconic semialdehyde (R05295, EC 1.13.11.2). Catalysed by catechol 2,3-dioxygenase: catE.
* 2-Hydroxy-5-methyl-cis,cis-muconate <=> 2-Oxo-5-methyl-cis-muconate (R05389, EC 5.3.2.6). Catalysed by 4-oxalocrotonate tautomerase: ywhB.
* 2-Carboxy-2,5-dihydro-5-oxofuran-2-acetate => 2-Oxo-2,3-dihydrofuran-5-acetate. 2-Carboxy-2,5-dihydro-5-oxofuran-2-acetate <=> 2-Oxo-2,3-dihydrofuran-5-acetate + CO2 (R03470, EC 4.1.1.44). Catalysed by 4-carboxymuconolactone decarboxylase: pcaC (BASU_3684).
* 2,3-Dihydroxytoluene => 2-Hydroxy-6-keto-2,4-heptadienoate. 2,3-Dihydroxytoluene + Oxygen <=> 2-Hydroxy-6-keto-2,4-heptadienoate (R04089, EC 1.13.11.2). Catalysed by catechol 2,3-dioxygenase: catE.
* Phenol => 4-Hydroxybenzoate. 4-Hydroxybenzoate <=> Phenol + CO2 (R01238, EC 4.1.1.61). Catalysed by vanillate/4-hydroxybenzoate decarboxylase subunit C: bsdC (BASU_0339); flavin prenyltransferase: bsdB (BASU_0338); vanillate/4-hydroxybenzoate decarboxylase subunit D: bsdD (BASU_0340).
* 4-Hydroxyphenylacetate => 3,4-Dihydroxyphenylacetate. 4-Hydroxyphenylacetate + Oxygen + NADH + H+ <=> 3,4-Dihydroxyphenylacetate + NAD+ + H2O (R02698, EC 1.14.14.9). Catalysed by 4-hydroxyphenylacetate 3-monooxygenase: yoaI (BASU_0220).
* 3-Vinylcatechol => 2-Hydroxy-6-oxoocta-2,4,7-trienoate. 3-Vinylcatechol + Oxygen <=> 2-Hydroxy-6-oxoocta-2,4,7-trienoate (R05404, EC 1.13.11.2). Catalysed by catechol 2,3-dioxygenase: catE.
* 1-Hydroxymethylnaphthalene => 1-Naphthaldehyde. 1-Hydroxymethylnaphthalene + NAD+ <=> 1-Naphthaldehyde + NADH + H+ (R06917, EC 1.1.1.1). Catalysed by S-(hydroxymethyl)glutathione dehydrogenase / alcohol dehydrogenase: BASU_0314, adhB (BASU_0540); alcohol dehydrogenase, propanol-preferring: adhP (BASU_1698).
* (2-Naphthyl)methanol => 2-Naphthaldehyde. (2-Naphthyl)methanol + NAD+ <=> 2-Naphthaldehyde + NADH + H+ (R06927, EC 1.1.1.1). Catalysed by S-(hydroxymethyl)glutathione dehydrogenase / alcohol dehydrogenase: BASU_0314, adhB; alcohol dehydrogenase, propanol-preferring: adhP.
